Beta-alanine metabolism in Streptococcus anginosus CCUG 39159
Subsystem of AGORA2 Streptococcus anginosus CCUG 39159, a genome-scale metabolic model of Streptococcus anginosus CCUG 39159, version 2.01. It holds 5 reactions and 8 genes.

reaction | equation | compartment | EC | gene rule | PMID
22IDPOR: 2,2-iminodipropanoate:NAD+ oxidoreductase (L-alanine-forming) | Alanopine + Water + Nicotinamide adenine dinucleotide ⇌ L-alanine + proton + Nicotinamide adenine dinucleotide - reduced + Pyruvate | cytosol | - | WP_003037682.1 | -
CEBALAOR: N-(D-1-carboxyethyl)-beta-alanine:NAD+ oxidoreductase(beta-alanine-forming) | beta-Alanopine + Water + Nicotinamide adenine dinucleotide ⇌ beta-alanine + proton + Nicotinamide adenine dinucleotide - reduced + Pyruvate | cytosol | - | HMPREF1043_RS03325 or WP_003035097.1 | -
BAMHH: beta-Alanyl-N(pai)-methyl-L-histidine hydrolase | Anserine + Water ⇌ 3-Methylhistidine + beta-alanine | cytosol | - | HMPREF1043_RS03795 | -
NABALAAH: N-Acetyl-beta-alanine amidohydrolase | Water + N-Acetyl-beta-alanine ⇌ Acetate + beta-alanine | cytosol | - | HMPREF1043_RS01190 or WP_003033819.1 | -
ABUTD: Aminobutyraldehyde Dehydrogenase | 4-Aminobutanal + Water + Nicotinamide adenine dinucleotide → 4-Aminobutanoate + 2 proton + Nicotinamide adenine dinucleotide - reduced | cytosol | 1.2.1.-, 1.2.1.19, 1.2.1.3 | WP_003033542.1 or HMPREF1043_RS00720 | -

Genes: WP_003037682.1, WP_003033542.1, HMPREF1043_RS00720, HMPREF1043_RS03795, HMPREF1043_RS03325, WP_003035097.1, HMPREF1043_RS01190, WP_003033819.1